Valine, leucine and isoleucine biosynthesis in an organism or community that the file does not name
Subsystem of Geobacillus thermoglucosidasius genome-scale model (biosustain/p-thermo), a genome-scale metabolic model of an organism or community that the file does not name. It holds 21 reactions and 15 genes.

reaction | equation | compartment | EC | gene rule | PMID
52: R00226 | 2 Pyruvic acid <-> (2S)-2-Hydroxy-2-methyl-3-oxobutanoate + CO2 | cytosol | 2.2.1.6 | Gthg02904 or Gthg04521 or Gthg02903 | -
1135: R05071 | (2S)-2-Hydroxy-2-methyl-3-oxobutanoate <-> 3-Hydroxy-3-methyl-2-oxobutanoic acid | cytosol | 1.1.1.86, 5.4.99.3 | Gthg02902 | -
984: R04440 | 3-Hydroxy-3-methyl-2-oxobutanoic acid + Reduced nicotinamide adenine dinucleotide phosphate + H+ <-> NADP+ + (2R)-2,3-Dihydroxy-3-methylbutanoate | cytosol | 1.1.1.86 | Gthg02902 | -
985: R04441 | (2R)-2,3-Dihydroxy-3-methylbutanoate <-> 3-Methyl-2-oxobutyric acid + H2O | cytosol | 4.2.1.9 | Gthg02263 | -
377: R01213 | 3-Methyl-2-oxobutyric acid + Acetyl-CoA + H2O <-> (2S)-2-Hydroxy-2-isopropylsuccinic acid + CoA-SH | cytosol | 2.3.3.13 | Gthg02901 | -
888: R03968 | (2S)-2-Hydroxy-2-isopropylsuccinic acid <-> 2-Isopropylmaleate + H2O | cytosol | 4.2.1.33 | Gthg02899 or Gthg02898 | -
894: R04001 | 2-Isopropylmaleate + H2O <-> 2-D-threo-Hydroxy-3-carboxy-isocaproate | cytosol | 4.2.1.33 | Gthg02898 or Gthg02899 | -
978: R04426 | 2-D-threo-Hydroxy-3-carboxy-isocaproate + Nadide <-> 2-Oxo-4-methyl-3-carboxypentanoate + Reduced nicotinamide adenine dinucleotide + H+ | cytosol | 1.1.1.85 | Gthg02900 | -
345: R01088 | Nadide + L-Leucine + H2O <-> 4-Methyl-2-oxopentanoate + Ammonia + Reduced nicotinamide adenine dinucleotide + H+ | cytosol | 1.4.1.9 | Gthg02581 | -
346: R01090 | 4-Methyl-2-oxopentanoate + Glutamate <-> Oxoglutaric acid + L-Leucine | cytosol | 2.6.1.6, 2.6.1.42, 2.6.1.67 | Gthg02905 | -
378: R01214 | 3-Methyl-2-oxobutyric acid + Glutamate <-> Oxoglutaric acid + 2-Amino-3-methylbutyric acid | cytosol | 2.6.1.6, 2.6.1.42 | Gthg02905 | -
431: R01434 | 3-Methyl-2-oxobutyric acid + Ammonia + Reduced nicotinamide adenine dinucleotide + H+ <-> Nadide + H2O + 2-Amino-3-methylbutyric acid | cytosol | 1.4.1.9, 1.4.1.23 | Gthg02581 | -
588: R02196 | Nadide + 2-Amino-3-methylvaleric acid + H2O <-> (3S)-3-Methyl-2-oxopentanoate + Ammonia + Reduced nicotinamide adenine dinucleotide + H+ | cytosol | 1.4.1.9 | Gthg02581 | -
589: R02199 | (3S)-3-Methyl-2-oxopentanoate + Glutamate <-> Oxoglutaric acid + 2-Amino-3-methylvaleric acid | cytosol | 2.6.1.42 | Gthg02905 | -
1134: R05070 | (R)-2,3-Dihydroxy-3-methylpentanoate <-> (3S)-3-Methyl-2-oxopentanoate + H2O | cytosol | 4.2.1.9 | Gthg02263 | -
468: R01652 | 2-Oxo-4-methyl-3-carboxypentanoate + CO2 <-> 4-Methyl-2-oxopentanoate | cytosol | 1.1.1.85 | - | -
251: R00226 | 2 Pyruvic acid [extraorganism] <-> (2S)-2-Hydroxy-2-methyl-3-oxobutanoate [cytosol] + CO2 [extraorganism] | several | 2.2.1.6 | Gthg02903 or Gthg02904 | -
316: R00996 | 2-Amino-3-hydroxybutyric acid <-> 2-Oxobutyric acid + Ammonia | cytosol | 4.3.1.19 | Gthg03162 or Gthg01964 or Gthg01509 or Gthg01963 | -
1867: R08648 | Pyruvic acid + 2-Oxobutyric acid <-> CO2 + (S)-2-Aceto-2-hydroxybutanoate | cytosol | 2.2.1.6 | Gthg04521 or Gthg02903 or Gthg02904 | -
1133: R05069 | (S)-2-Aceto-2-hydroxybutanoate <-> (R)-3-Hydroxy-3-methyl-2-oxopentanoate | cytosol | 1.1.1.86, 5.4.99.3 | Gthg02902 | -
1132: R05068 | (R)-3-Hydroxy-3-methyl-2-oxopentanoate + Reduced nicotinamide adenine dinucleotide phosphate + H+ <-> NADP+ + (R)-2,3-Dihydroxy-3-methylpentanoate | cytosol | 1.1.1.86 | Gthg02902 | -

Genes: Gthg02904, Gthg04521, Gthg02903, Gthg03162, Gthg01964, Gthg01509, Gthg01963, Gthg02581, Gthg02905, Gthg02901, Gthg02899, Gthg02898, Gthg02900, Gthg02902, Gthg02263